One subsystem of AGORA2 Escherichia coli E2348 69, a genome-scale metabolic model of Escherichia coli E2348 69, version 2.01: 30 reactions and 45 genes.

reaction | equation | compartment | EC | gene rule | PMID
5-dehydro-D-gluconate reductase | 5-Dehydro-D-gluconate + H+ + NADPH <=> D-gluconate + NADP+ | cytosol | 1.1.1.69 | - | -
Gluconate dehydratase | D-gluconate => 2-Dehydro-3-deoxy-D-gluconate + H2O | cytosol | 4.2.1.39 | WP_001273783.1 | -
gluconokinase | ATP + D-gluconate => 6-Phospho-D-gluconate + ADP + H+ | cytosol | 2.7.1.12 | (L890_RS19295 or WP_000108320.1) or (L890_RS19295 or WP_000108320.1) | -
6-phosphogluconate dehydratase | 6-Phospho-D-gluconate => 2-Dehydro-3-deoxy-D-gluconate 6-phosphate + H2O | cytosol | 4.2.1.12 | 216593.1.683_2.peg | -
2-dehydro-3-deoxy-phosphogluconate aldolase | 2-Dehydro-3-deoxy-D-gluconate 6-phosphate => Glyceraldehyde 3-phosphate + Pyruvate | cytosol | 4.1.2.14 | - | -
2-Deoxy-D-ribose-5-phosphate acetaldehyde-lyase | 2-deoxy-D-ribose 5-phosphate(2-) <=> Acetaldehyde + Glyceraldehyde 3-phosphate | cytosol | 4.1.2.4 | L890_RS14930 | -
Transaldolase | Glyceraldehyde 3-phosphate + Sedoheptulose 7-phosphate <=> D-Erythrose 4-phosphate + D-Fructose 6-phosphate | cytosol | 2.2.1.2 | 216593.1.1422_41.peg or 216593.1.2205_41.peg or 216593.1.3572_41.peg | -
Sedoheptulose 1,7-bisphosphate D-glyceraldehyde-3-phosphate-lyase | Sedoheptulose 1,7-bisphosphate <=> Dihydroxyacetone phosphate + D-Erythrose 4-phosphate | cytosol | 4.1.2.13 | L890_RS00565 or L890_RS09605 or WP_000440775.1 | -
Transketolase | D-Erythrose 4-phosphate + D-xylulose 5-phosphate(2-) <=> D-Fructose 6-phosphate + Glyceraldehyde 3-phosphate | cytosol | 2.2.1.1 | 216593.1.2204_42.peg or 216593.1.4640_42.peg or 216593.1.5269_42.peg | -
D-xylulose-5-phosphate:thiamin diphosphate glycolaldehydetransferase | H+ + Thiamine diphosphate + D-xylulose 5-phosphate(2-) <=> alpha,beta-Dihydroxyethyl-ThDP + Glyceraldehyde 3-phosphate | cytosol | - | WP_000006814.1 | -
Transketolase | alpha-D-Ribose 5-phosphate + D-xylulose 5-phosphate(2-) <=> Glyceraldehyde 3-phosphate + Sedoheptulose 7-phosphate | cytosol | 2.2.1.1 | 216593.1.2204_42.peg or 216593.1.4640_42.peg or 216593.1.5269_42.peg | -
ATPSedoheptulose 7-phosphate 1-phosphotransferase | ATP + Sedoheptulose 7-phosphate => ADP + H+ + Sedoheptulose 1,7-bisphosphate | cytosol | 2.7.1.11 | L890_RS12530 | -
Phosphogluconate Dehydrogenase | 6-Phospho-D-gluconate + NADP+ => CO2 + NADPH + D-ribulose 5-phosphate(2-) | cytosol | 1.1.1.351, 1.1.1.44 | 216593.1.2737_18.peg | -
Ribulose 5-Phosphate 3-Epimerase | D-ribulose 5-phosphate(2-) <=> D-xylulose 5-phosphate(2-) | cytosol | 5.1.3.1 | L890_RS19565 or WP_000816280.1 | -
Ribose-5-Phosphate Isomerase | alpha-D-Ribose 5-phosphate <=> D-ribulose 5-phosphate(2-) | cytosol | 5.3.1.6 | 216593.1.3914_40.peg or 216593.1.5293_39.peg | -
Deoxyribokinase | ATP + 2-deoxy-D-ribose => 2-deoxy-D-ribose 5-phosphate(2-) + ADP + H+ | cytosol | 2.7.1.15 | L890_RS12195 or WP_000196715.1 or WP_001339851.1 or L890_RS07915 or WP_000285497.1 | -
2-Deoxy-D-Ribose 1-Phosphate 1, 5-Phosphomutase Ec:5.4.2.7 | 2-Deoxy-D-ribose 1-phosphate <=> 2-deoxy-D-ribose 5-phosphate(2-) | cytosol | 5.4.2.7 | (WP_000090650.1 or WP_000816478.1 or L890_RS14920) or L890_RS08745 | -
glucose 6-phosphate dehydrogenase | D-Glucose 6-phosphate + NADP+ => 6-phospho-D-glucono-1,5-lactone + H+ + NADPH | cytosol | - | WP_000301727.1 or L890_RS14140 | -
6-Phosphogluconolactonase | 6-phospho-D-glucono-1,5-lactone + H2O => 6-Phospho-D-gluconate + H+ | cytosol | 3.1.1.31 | 216593.1.2863_32.peg | -
Glucose dehydrogenase (ubiquinone-8 as acceptor), periplasmatic | D-glucose [periplasm] + H2O [periplasm] + Ubiquinone-8 [cytosol] => D-gluconate [periplasm] + H+ [periplasm] + Ubiquinol-8 [cytosol] | several | - | - | -
beta-D-Glucose:quinone 1-oxoreductase (menaquinone) | beta D-glucose + Menaquinone 8 <=> Gluconolactone + Menaquinol 8 | cytosol | - | 216593.1.3448_17.peg | -
beta-D-Glucose:quinone 1-oxoreductase (ubiquinone), irreversible | beta D-glucose + Ubiquinone-8 => Gluconolactone + Ubiquinol-8 | cytosol | - | 216593.1.3448_17.peg | -
ATP:Sedoheptulose 1-Phosphotransferase | Sedoheptulose + ATP <=> Sedoheptulose 1-phosphate + ADP + H+ | cytosol | 2.7.1.3 | L890_RS19800 | -
L-idonate 5-dehydrogenase | 5-Dehydro-D-gluconate + H+ + NADH <=> L-Idonate + NAD+ | cytosol | 1.1.1.264 | - | -
Phosphopentomutase | alpha-D-Ribose 1-phosphate <=> alpha-D-Ribose 5-phosphate | cytosol | 5.4.2.-, 5.4.2.2, 5.4.2.7 | (WP_000090650.1 or L890_RS14920 or WP_000816478.1) or (L890_RS03530 or WP_000775764.1) or L890_RS08745 | -
Phosphoribosylpyrophosphate Synthetase | ATP + alpha-D-Ribose 5-phosphate <=> AMP + H+ + 5-Phospho-alpha-D-ribose 1-diphosphate | cytosol | 2.7.6.1 | L890_RS04045 or WP_001298109.1 | -
Ribokinase | ATP + D-ribose => ADP + H+ + alpha-D-Ribose 5-phosphate | cytosol | 2.7.1.15 | WP_000285497.1 or L890_RS12195 or L890_RS07915 or WP_000196715.1 or WP_001339851.1 | -
D-Ribulokinase | ATP + D-ribulose => ADP + H+ + D-ribulose 5-phosphate(2-) | cytosol | 2.7.1.47 | (WP_000951866.1 or L890_RS07925) or (L890_RS09570 or WP_001195612.1) | -
L-ribulokinase (L-ribulose) | ATP + L-Ribulose => ADP + H+ + L-Ribulose 5-phosphate | cytosol | 2.7.1.16 | L890_RS07925 or WP_000951866.1 | -
Xylulokinase | ATP + D-xylulose => ADP + H+ + D-xylulose 5-phosphate(2-) | cytosol | 2.7.1.17 | L890_RS09680 or L890_RS10710 | -

Subsystem: Pentose phosphate pathway